Pyruvate metabolism in Ligilactobacillus ceti DSM 22408
Subsystem of Lactobacillus ceti DSM 22408 (Tjmoutinho/Lactobacillus), a genome-scale metabolic model of Ligilactobacillus ceti DSM 22408. It holds 6 reactions and 4 genes.
The model file names no subsystems; reactions are grouped by the subsystem or pathway that their identifiers have in BiGG, VMH, KEGG or MetaCyc, so a group may be only a fragment of its pathway.

1. (R)-Lactate:ferricytochrome-c 2-oxidoreductase, EC 1.1.2.4
   2 Cytochrome c3+ + D-Lactate <-> Pyruvate + 2 H+ + 2 Cytochrome c2+  (cytosol)
   Genes: 1122146_._4_._peg_._742

2. (R)-Lactate:NAD+ oxidoreductase, EC 1.1.1.28
   NAD + D-Lactate <-> NADH + Pyruvate + H+  (cytosol)
   Genes: 1122146_._4_._peg_._742 or 1122146_._4_._peg_._742

3. (S)-Lactate:ferricytochrome-c 2-oxidoreductase, EC 1.1.2.3
   2 Cytochrome c3+ + L-Lactate <-> Pyruvate + 2 H+ + 2 Cytochrome c2+  (cytosol)
   Genes: 1122146_._4_._peg_._166

4. oxaloacetate carboxy-lyase (pyruvate-forming), EC 1.1.1.38, 1.1.1.40, 4.1.1.112
   Oxaloacetate + H+ -> CO2 + Pyruvate  (cytosol)
   Genes: 1122146_._4_._peg_._639

5. diphosphate:acetate phosphotransferase, EC 2.7.2.12
   PPi + Acetate <-> Phosphate + Acetylphosphate  (cytosol)
   Genes: 1122146_._4_._peg_._189

6. 2-Oxopropanal:NADP+ oxidoreductase, EC 1.2.1.49
   H2O + NADP + 2-Oxopropanal -> NADPH + Pyruvate + 2 H+  (cytosol)

Genes: 1122146_._4_._peg_._742, 1122146_._4_._peg_._639, 1122146_._4_._peg_._166, 1122146_._4_._peg_._189